Cardiolipin Biosynthesis CL(14:0/18:0/22:5(7Z,10Z,13Z,16Z,19Z)/22:5(7Z,10Z,13Z,16Z,19Z)) (SMP0200767)

Organism: Homo sapiens
Category: Metabolite Pathway / Metabolic

Summary
Cardiolipin (CL) is an important component of the inner mitochondrial membrane where it constitutes about 20% of the total lipid composition. It is essential for the optimal function of numerous enzymes that are involved in mitochondrial energy metabolism (Wikipedia). Cardiolipin biosynthesis occurs mainly in the mitochondria, but there also exists an alternative synthesis route for CDP-diacylglycerol that takes place in the endoplasmic reticulum. This second route may supplement this pathway. All membrane-localized enzymes are coloured dark green in the image. First, dihydroxyacetone phosphate (or glycerone phosphate) from glycolysis is used by the cytosolic enzyme glycerol-3-phosphate dehydrogenase [NAD(+)] to synthesize sn-glycerol 3-phosphate. Second, the mitochondrial outer membrane enzyme glycerol-3-phosphate acyltransferase esterifies an acyl-group to the sn-1 position of sn-glycerol 3-phosphate to form 1-acyl-sn-glycerol 3-phosphate (lysophosphatidic acid or LPA). Third, the enzyme 1-acyl-sn-glycerol-3-phosphate acyltransferase converts LPA into phosphatidic acid (PA or 1,2-diacyl-sn-glycerol 3-phosphate) by esterifying an acyl-group to the sn-2 position of the glycerol backbone. PA is then transferred to the inner mitochondrial membrane to continue cardiolipin synthesis. Fourth, magnesium-dependent phosphatidate cytidylyltransferase catalyzes the conversion of PA into CDP-diacylglycerol. Fifth, CDP-diacylglycerol--glycerol-3-phosphate 3-phosphatidyltransferase synthesizes phosphatidylglycerophosphate (PGP). Sixth, phosphatidylglycerophosphatase and protein-tyrosine phosphatase dephosphorylates PGP to form phosphatidylglycerol (PG). Last, cardiolipin synthase catalyzes the synthesis of cardiolipin by transferring a phosphatidyl group from a second CDP-diacylglycerol to PG. It requires a divalent metal cation cofactor.

Proteins
Glycerol-3-phosphate dehydrogenase [NAD(+)], cytoplasmic (GPD1, P21695); 1-Acyl-sn-glycerol-3-phosphate acyltransferase epsilon (AGPAT5, Q9NUQ2); Phosphatidate cytidylyltransferase 2 (CDS2, O95674); CDP-diacylglycerol--glycerol-3-phosphate 3-phosphatidyltransferase, mitochondrial (PGS1, Q32NB8); Phosphatidylglycerophosphatase and protein-tyrosine phosphatase 1 (PTPMT1, Q8WUK0); Cardiolipin synthase (CRLS1, Q9UJA2); Glycerol-3-phosphate acyltransferase

Genes in the diagram
GPAM

Metabolites
CDP-DG(14:0/18:0); CDP-DG(22:5(7Z,10Z,13Z,16Z,19Z)/22:5(7Z,10Z,13Z,16Z,19Z)); Coenzyme A; Cytidine monophosphate; Cytidine triphosphate; Dihydroxyacetone phosphate; Glycerol 3-phosphate; Hydrogen Ion; LysoPA(14:0/0:0); NAD; NADH; PA(14:0/18:0); PG(16:0/16:0); PGP(14:0/18:0); Phosphate; Pyrophosphate; Stearoyl-CoA; Tetradecanoyl-CoA ; Water

Reactions among these elements
1. Dihydroxyacetone phosphate + NADH => Glycerol 3-phosphate + NAD; catalysed by Glycerol-3-phosphate dehydrogenase [NAD(+)], cytoplasmic (GPD1)
2. CDP-DG(14:0/18:0) + Glycerol 3-phosphate => PGP(14:0/18:0) + Cytidine monophosphate; catalysed by CDP-diacylglycerol--glycerol-3-phosphate 3-phosphatidyltransferase, mitochondrial
3. Tetradecanoyl-CoA  + Glycerol 3-phosphate => Coenzyme A + LysoPA(14:0/0:0); catalysed by Glycerol-3-phosphate acyltransferase (GPAM), glycerol-3-phosphate acyltransferase
4. LysoPA(14:0/0:0) + Stearoyl-CoA => Coenzyme A + PA(14:0/18:0); catalysed by 1-Acyl-sn-glycerol-3-phosphate acyltransferase epsilon

References
PMID 16678169, PMID 21173190, PMID 22409430, PMID 18238778, PMID 24549054, PMID 7772607, PMID 14702039, PMID 17974005